Urea cycle in Salmonella enterica subsp enterica serovar Enteritidis str 639672 50
Subsystem of AGORA2 Salmonella enterica subsp enterica serovar Enteritidis str 639672 50, a genome-scale metabolic model of Salmonella enterica subsp enterica serovar Enteritidis str 639672 50, version 2.01. It holds 7 reactions and 10 genes.

reaction | equation | compartment | EC | gene rule | PMID
N-acetylglutamate synthase | Acetyl-CoA + L-glutamate -> N-acetyl-L-glutamate(2-) + CoA + H+ | cytosol | 2.3.1.1 | 910419.3.2432_1.peg | -
Acetylornithine deacetylase, reversible | N(2)-acetyl-L-ornithine + H2O <-> Acetate + Ornithine | cytosol | 3.5.1.14, 3.5.1.16 | 910419.3.2139_8.peg or 910419.3.3691_10.peg or 910419.3.4210_14.peg | -
ornithine carbamoyltransferase | Carbamoyl phosphate + Ornithine <-> L-citrulline + H+ + phosphate | cytosol | 2.1.3.3 | 910419.3.1234_21.peg or 910419.3.1240_21.peg | -
Ornithine Decarboxylase | H+ + Ornithine -> CO2 + Putrescine | cytosol | 4.1.1.17 | SEEE7250_RS35935 or SEEE7250_RS39645 | -
Spermidine Synthase | S-Adenosylmethioninamine + Putrescine -> 5-Methylthioadenosine + H+ + Spermidine | cytosol | 2.5.1.16 | SEEE7250_RS27245 | -
N-acetyl-g-glutamyl-phosphate reductase | 2-acetamido-5-oxopentanoate + NADP+ + phosphate <-> N-acetyl-L-gamma-glutamyl phosphate(3-) + H+ + NADPH | cytosol | 1.2.1.38 | 910419.3.3529.peg | -
L-Glutamate 5-Semialdehyde Dehydratase (Spontaneous) | L-Glutamate 5-semialdehyde -> 1-Pyrroline-5-carboxylate + H2O + H+ | cytosol | - | - | -